Naphthalene degradation in Rhizobium etli CFN 42
Subsystem of KBase model GCF_000092045.1, a genome-scale metabolic model of Rhizobium etli CFN 42. It holds 4 reactions and 2 genes.
The model file names no subsystems; reactions are grouped by the subsystem or pathway that their identifiers have in BiGG, VMH, KEGG or MetaCyc, so a group may be only a fragment of its pathway.

reaction | equation | compartment | EC | gene rule | PMID
rxn04713 | Succinyl-CoA + Naphthyl-2-methyl-succinic acid <-> Succinate + Naphthyl-2-methyl-succinyl-CoA | cytosol | 2.8.3.- | RHE_RS08790 | -
salicylate,NADH:oxygen oxidoreductase (1-hydroxylating,decarboxylating) | NADH + O2 + 2 H+ + 3-Methylsalicylate -> H2O + NAD + CO2 + 3-Methylcatechol | cytosol | 1.14.13.1 | RHE_RS09705 | -
salicylate,NADH:oxygen oxidoreductase (1-hydroxylating,decarboxylating) | NADH + O2 + 2 H+ + m-Cresotic acid -> H2O + NAD + CO2 + 4-Methylcatechol | cytosol | 1.14.13.1 | RHE_RS09705 | -
salicylate,NADH:oxygen oxidoreductase (1-hydroxylating,decarboxylating) | NADH + O2 + 2 H+ + 4-Hydroxymethylsalicylate -> H2O + NAD + CO2 + 4-Hydroxymethylcatechol | cytosol | 1.14.13.1 | RHE_RS09705 | -

Genes: RHE_RS08790, RHE_RS09705